Cardiolipin Biosynthesis CL(10:0/10:0/13:0/22:0) (SMP0175383, PW177075)

Organism: Homo sapiens
Category: Metabolic

Description:
Cardiolipin (CL) is an important component of the inner mitochondrial membrane where it constitutes about 20% of the total lipid composition. It is essential for the optimal function of numerous enzymes that are involved in mitochondrial energy metabolism (Wikipedia). Cardiolipin biosynthesis occurs mainly in the mitochondria, but there also exists an alternative synthesis route for CDP-diacylglycerol that takes place in the endoplasmic reticulum. This second route may supplement this pathway. All membrane-localized enzymes are coloured dark green in the image. First, dihydroxyacetone phosphate (or glycerone phosphate) from glycolysis is used by the cytosolic enzyme glycerol-3-phosphate dehydrogenase [NAD(+)] to synthesize sn-glycerol 3-phosphate. Second, the mitochondrial outer membrane enzyme glycerol-3-phosphate acyltransferase esterifies an acyl-group to the sn-1 position of sn-glycerol 3-phosphate to form 1-acyl-sn-glycerol 3-phosphate (lysophosphatidic acid or LPA). Third, the enzyme 1-acyl-sn-glycerol-3-phosphate acyltransferase converts LPA into phosphatidic acid (PA or 1,2-diacyl-sn-glycerol 3-phosphate) by esterifying an acyl-group to the sn-2 position of the glycerol backbone. PA is then transferred to the inner mitochondrial membrane to continue cardiolipin synthesis. Fourth, magnesium-dependent phosphatidate cytidylyltransferase catalyzes the conversion of PA into CDP-diacylglycerol. Fifth, CDP-diacylglycerol--glycerol-3-phosphate 3-phosphatidyltransferase synthesizes phosphatidylglycerophosphate (PGP). Sixth, phosphatidylglycerophosphatase and protein-tyrosine phosphatase dephosphorylates PGP to form phosphatidylglycerol (PG). Last, cardiolipin synthase catalyzes the synthesis of cardiolipin by transferring a phosphatidyl group from a second CDP-diacylglycerol to PG. It requires a divalent metal cation cofactor.

Reactions among these elements:
1. Dihydroxyacetone phosphate + NADH => Glycerol 3-phosphate + NAD; enzyme: Glycerol-3-phosphate dehydrogenase [NAD(+)], cytoplasmic (GPD1)
2. Decanoyl-CoA + Glycerol 3-phosphate => Coenzyme A + LysoPA(10:0/0:0); enzyme: Glycerol-3-phosphate acyltransferase (GPAM), glycerol-3-phosphate acyltransferase
3. LysoPA(10:0/0:0) + Decanoyl-CoA => Coenzyme A + PA(10:0/10:0); enzyme: 1-Acyl-sn-glycerol-3-phosphate acyltransferase epsilon

Proteins:
Glycerol-3-phosphate dehydrogenase [NAD(+)], cytoplasmic (GPD1, P21695); 1-Acyl-sn-glycerol-3-phosphate acyltransferase epsilon (AGPAT5, Q9NUQ2); Phosphatidate cytidylyltransferase 2 (CDS2, O95674); CDP-diacylglycerol--glycerol-3-phosphate 3-phosphatidyltransferase, mitochondrial (PGS1, Q32NB8); Phosphatidylglycerophosphatase and protein-tyrosine phosphatase 1 (PTPMT1, Q8WUK0); Cardiolipin synthase (CRLS1, Q9UJA2); Glycerol-3-phosphate acyltransferase

Genes in the diagram:
GPAM

Metabolites:
CDP-DG(10:0/10:0); Coenzyme A; Cytidine monophosphate; Cytidine triphosphate; Decanoyl-CoA; Dihydroxyacetone phosphate; Glycerol 3-phosphate; Hydrogen Ion; LysoPA(10:0/0:0); NAD; NADH; PA(10:0/10:0); PG(16:0/16:0); PGP(10:0/10:0); Phosphate; Pyrophosphate; Water

References:
PMID 16678169, PMID 21173190, PMID 22409430, PMID 18238778, PMID 16460752, PMID 24549054, PMID 7772607, PMID 14702039, PMID 17974005